Path2Models BMID000000141612: Synthesis and degradation of ketone bodies
Organism: Sulfolobus solfataricus (strain ATCC 35092 / DSM 1617 / JCM 11322 / P2)
2 reactions and 7 genes.
The model assigns no subsystems; reactions are grouped by the KEGG pathway of their KEGG reaction, so a group may be only a fragment of its pathway. Arrows are two-way because the pipeline did not curate directions.

1. acetyl-CoA:acetoacetyl-CoA C-acetyltransferase (thioester-hydrolysing, carboxymethyl-forming) (MNXR2982_i), EC 2.3.3.10, 4.1.3.5
   H(+) + CoA + (3S)-3-hydroxy-3-methylglutaryl-CoA(5-) <=> acetoacetyl-CoA(4-) + H2O + acetyl-CoA(4-)  (intracellular)
   Genes: SSO_RS02685 [SSO0535]

2. Acetyl-CoA:acetyl-CoA C-acetyltransferase (MNXR341_i), EC 2.3.1.16, 2.3.1.9
   CoA + acetoacetyl-CoA(4-) <=> 2 acetyl-CoA(4-)  (intracellular)
   Genes: SSO_RS10050 [SSO2061] or SSO_RS10055 [SSO2062] or SSO_RS11560 [SSO2377] or SSO_RS12130 [SSO2496] or SSO_RS12740 [SSO2625] or SSO_RS13945 [SSO2874]